Fatty acid synthesis in an organism or community that the file does not name
Subsystem of bin_15_metaspades (gzampieri/coco_paper), a genome-scale metabolic model of an organism or community that the file does not name. It holds 13 reactions and 3 genes.
The model file names no subsystems; reactions are grouped by the subsystem or pathway that their identifiers have in BiGG, VMH, KEGG or MetaCyc, so a group may be only a fragment of its pathway.

- Acetoacetyl-ACP + 11 H+ + 3 Malonyl-[acyl-carrier protein] + 8 NADPH => 3 Acyl carrier protein + 3 CO2 + Decanoyl-ACP (n-C10:0ACP) + 4 H2O + 8 NADP+ in the cytosol. Fatty acid biosynthesis (n-C10:0), encoded by bin_15_metaspades__4_153 or (bin_15_metaspades__1_240 and bin_15_metaspades__4_153).
- Decanoyl-ACP (n-C10:0ACP) + 3 H+ + Malonyl-[acyl-carrier protein] + 2 NADPH => Acyl carrier protein + CO2 + Dodecanoyl-ACP (n-C12:0ACP) + H2O + 2 NADP+ in the cytosol. Fatty acid biosynthesis (n-C12:0), encoded by bin_15_metaspades__4_153 or (bin_15_metaspades__1_240 and bin_15_metaspades__4_153).
- Dodecanoyl-ACP (n-C12:0ACP) + 3 H+ + Malonyl-[acyl-carrier protein] + 2 NADPH => Acyl carrier protein + CO2 + H2O + Myristoyl-ACP (n-C14:0ACP) + 2 NADP+ in the cytosol. Fatty acid biosynthesis (n-C14:0), encoded by bin_15_metaspades__4_153 or (bin_15_metaspades__1_240 and bin_15_metaspades__4_153).
- 3 H+ + Malonyl-[acyl-carrier protein] + Myristoyl-ACP (n-C14:0ACP) + 2 NADPH => Acyl carrier protein + CO2 + H2O + 2 NADP+ + Palmitoyl-ACP (n-C16:0ACP) in the cytosol. Fatty acid biosynthesis (n-C16:0), encoded by bin_15_metaspades__4_153 or (bin_15_metaspades__1_240 and bin_15_metaspades__4_153).
- 3 H+ + Malonyl-[acyl-carrier protein] + 2 NADPH + Palmitoyl-ACP (n-C16:0ACP) => Acyl carrier protein + CO2 + H2O + 2 NADP+ + Octadecanoyl-ACP (n-C18:0ACP) in the cytosol. Fatty acid biosynthesis (n-C18:0), encoded by bin_15_metaspades__4_153 or (bin_15_metaspades__1_240 and bin_15_metaspades__4_153).
- 2 H+ + Malonyl-[acyl-carrier protein] + NADPH + Palmitoyl-ACP (n-C16:0ACP) => Acyl carrier protein + CO2 + H2O + NADP+ + Cis-octadec-11-enoyl-[acyl-carrier protein] (n-C18:1) in the cytosol. Fatty acid biosynthesis (n-C18:1), encoded by bin_15_metaspades__4_153 or (bin_15_metaspades__1_240 and bin_15_metaspades__4_153).
- 2 H+ + Malonyl-[acyl-carrier protein] + NADPH + Palmitoyl-ACP (n-C16:0ACP) => (R)-3-Hydroxyoctadecanoyl-[acyl-carrier protein] + Acyl carrier protein + CO2 + NADP+ in the cytosol. KAS HP2, encoded by bin_15_metaspades__4_153 or (bin_15_metaspades__1_240 and bin_15_metaspades__4_153).
- 2 H+ + Malonyl-[acyl-carrier protein] + Myristoyl-ACP (n-C14:0ACP) + NADPH => Acyl carrier protein + CO2 + H2O + Cis-hexadec-9-enoyl-[acyl-carrier protein] (n-C16:1) + NADP+ in the cytosol. Fatty acid biosynthesis (n-C16:1), encoded by bin_15_metaspades__4_153 or (bin_15_metaspades__1_240 and bin_15_metaspades__4_153).
- 2 H+ + Malonyl-[acyl-carrier protein] + Myristoyl-ACP (n-C14:0ACP) + NADPH => R-3-hydroxypalmitoyl-[acyl-carrier protein] + Acyl carrier protein + CO2 + NADP+ in the cytosol. KAS HP, encoded by bin_15_metaspades__4_153 or (bin_15_metaspades__1_240 and bin_15_metaspades__4_153).
- Dodecanoyl-ACP (n-C12:0ACP) + 2 H+ + Malonyl-[acyl-carrier protein] + NADPH => Acyl carrier protein + CO2 + H2O + NADP+ + Cis-tetradec-7-enoyl-[acyl-carrier protein] (n-C14:1) in the cytosol. Fatty acid biosynthesis (n-C14:1), encoded by bin_15_metaspades__4_153 or (bin_15_metaspades__1_240 and bin_15_metaspades__4_153).
- Acetyl-CoA + 23 H+ + 8 Malonyl-CoA + 16 NADPH => 8 CO2 + 9 CoA + 7 H2O + 16 NADP+ + Octadecanoate (n-C18:0) in the cytosol. B-ketoacyl synthetase (octadecanoate) (EC 2.3.1.41), encoded by bin_15_metaspades__6_45 or (bin_15_metaspades__1_240 and bin_15_metaspades__4_153 and bin_15_metaspades__6_45).
- Acetyl-CoA + 22 H+ + 8 Malonyl-CoA + 15 NADPH => 8 CO2 + 9 CoA + 7 H2O + 15 NADP+ + Octadecenoate (n-C18:1) in the cytosol. B-ketoacyl synthetase (n-C18:1), encoded by bin_15_metaspades__6_45 or (bin_15_metaspades__1_240 and bin_15_metaspades__4_153 and bin_15_metaspades__6_45).
- Acetyl-CoA + 19 H+ + 7 Malonyl-CoA + 13 NADPH => 7 CO2 + 8 CoA + 6 H2O + Hexadecenoate (n-C16:1) + 13 NADP+ in the cytosol. B-ketoacyl synthetase (n-C16:1), encoded by bin_15_metaspades__6_45 or (bin_15_metaspades__1_240 and bin_15_metaspades__4_153 and bin_15_metaspades__6_45).